One subsystem of AGORA2 Staphylococcus aureus subsp aureus MW2, a genome-scale metabolic model of Staphylococcus aureus subsp aureus MW2, version 2.01: 5 reactions and 5 genes.

1. acetolactate decarboxylase, EC 4.1.1.5
   (S)-2-Acetolactate + H+ → (R)-Acetoin + CO2  (cytosol)
   Genes: MW_RS11600 or MW_RS13655
   MetaNetX MNXR79588

2. acetoin dehydrogenase complex, EC 2.3.1.190
   (R)-Acetoin + CoA + NAD+ ⇌ Acetaldehyde + Acetyl-CoA + H+ + NADH  (cytosol)
   MetaNetX MNXR9077

3. R R butanediol dehydrogenase, EC 1.1.1.4
   R R 2 3 Butanediol + NAD+ ⇌ (R)-Acetoin + H+ + NADH  (cytosol)
   Genes: MW_RS00525
   MetaNetX MNXR79587

4. acyl-CoA dehydrogenase (butanoyl-CoA), EC 1.3.8.1
   crotonoyl-CoA(4-) + H+ + NADH ⇌ Butanoyl-CoA + NAD+  (cytosol)
   Genes: MW_RS11970 or MW_RS00785
   MetaNetX MNXR410

5. acyl-CoA dehydrogenase (hexanoyl-CoA), EC 1.3.8.1
   H+ + trans-Hex-2-enoyl-CoA + NADH ⇌ Hexanoyl-CoA (n-C6:0CoA) + NAD+  (cytosol)
   Genes: MW_RS11970 or MW_RS00785
   MetaNetX MNXR413

Subsystem: Butanoate metabolism